One subsystem of EMBL GEMs Odoribacter laneus YIT 12061, a genome-scale metabolic model of Odoribacter laneus YIT 12061: 8 reactions and 10 genes.
The model file names no subsystems; reactions are grouped by the subsystem or pathway that their identifiers have in BiGG, VMH, KEGG or MetaCyc, so a group may be only a fragment of its pathway.

reaction | equation | compartment | EC | gene rule | PMID
Menaquinone:FAD oxidoreductase | Flavin adenine dinucleotide reduced + Menaquinone 8 -> Flavin adenine dinucleotide oxidized + Menaquinol 8 | cytosol | - | HMPREF9449_RS01250 [WP_009135407_1] and HMPREF9449_RS10035 [WP_009137145_1] and HMPREF9449_RS10275 [WP_009137190_1] | -
Quinon:iron(III) oxidoreductase | 2 Fe3+ [extracellular space] + Ubiquinol [cytosol] -> 2 Fe2+ [extracellular space] + 2 H+ [extracellular space] + Ubiquinone [cytosol] | several | - | - | -
NADH dehydrogenase | 3 H+ [cytosol] + Nicotinamide adenine dinucleotide - reduced [cytosol] + Ubiquinone [cytosol] -> Nicotinamide adenine dinucleotide [cytosol] + 2 H+ [extracellular space] + Ubiquinol [cytosol] | several | - | nuoE [WP_009135590_1] or HMPREF9449_RS02180 [WP_009135592_1] | -
Ferredoxin NADH linked hydrogenase | 3 H+ + Nicotinamide adenine dinucleotide - reduced + Ferredoxin (reduced form 4:2) -> 2 H2 + Nicotinamide adenine dinucleotide + Ferredoxin (oxidized form 4:2) | cytosol | - | nuoE [WP_009135590_1] and HMPREF9449_RS02175 [WP_009135591_1] and HMPREF9449_RS02180 [WP_009135592_1] | -
Ferredoxin NADPH linked hydrogenase | 2 H2 + Nicotinamide adenine dinucleotide phosphate + Ferredoxin (oxidized form 4:2) <-> 3 H+ + Nicotinamide adenine dinucleotide phosphate - reduced + Ferredoxin (reduced form 4:2) | cytosol | - | nuoE [WP_009135590_1] and HMPREF9449_RS02175 [WP_009135591_1] and HMPREF9449_RS02180 [WP_009135592_1] | -
NAD:FAD oxidoreductase | Flavin adenine dinucleotide reduced + 2 Nicotinamide adenine dinucleotide + Ferredoxin (reduced form 4:2) <-> Flavin adenine dinucleotide oxidized + 2 Nicotinamide adenine dinucleotide - reduced + Ferredoxin (oxidized form 4:2) | cytosol | - | HMPREF9449_RS10035 [WP_009137145_1] and HMPREF9449_RS10275 [WP_009137190_1] | -
Rubredoxin oxidoreductase | Nicotinamide adenine dinucleotide - reduced + 2 Rubredoxin oxidized -> H+ + Nicotinamide adenine dinucleotide + 2 Rubredoxin reduced | cytosol | - | (HMPREF9449_RS00705 [WP_009135301_1] and HMPREF9449_RS04550 [WP_009136061_1]) or (HMPREF9449_RS00705 [WP_009135301_1] and rd [WP_009138222_1]) | -
Rubredoxin oxygen reductase | 4 H+ + O2 + 4 Rubredoxin reduced -> 2 H2O + 4 Rubredoxin oxidized | cytosol | - | (HMPREF9449_RS01410 [WP_009135439_1] and HMPREF9449_RS04550 [WP_009136061_1]) or (HMPREF9449_RS01410 [WP_009135439_1] and rd [WP_009138222_1]) | -

Genes: HMPREF9449_RS01250, HMPREF9449_RS10035, HMPREF9449_RS10275, nuoE, HMPREF9449_RS02175, HMPREF9449_RS02180, HMPREF9449_RS00705, HMPREF9449_RS04550, rd, HMPREF9449_RS01410

Subsystem: Energy Metabolism